One subsystem of EhellemATCC50504 (maureencarey/paradigm), a genome-scale metabolic model of an organism or community that the file does not name: 56 reactions and 5 genes.
The model file names no subsystems; reactions are grouped by the subsystem or pathway that their identifiers have in BiGG, VMH, KEGG or MetaCyc, so a group may be only a fragment of its pathway.

- D-Glyceraldehyde + H+ + NADPH => Glycerol + NADP+ in the cytosol. Alcohol dehydrogenase  glycerol  NADP (EC 1.1.1.2, 1.1.1.72, 1.1.1.21, 1.1.1.372), encoded by EHEL_010850-t26_1-p1.
- Glycerol + NADP+ => Dihydroxyacetone + H+ + NADPH in the cytosol. Glycerol dehydrogenase  NADP dependent (EC 1.1.1.156), encoded by EHEL_010850-t26_1-p1.
- 1,2-Diacyl-sn-glycerol (1,2-di-(11Z)-octadecenoyl, 18:1(11Z)/18:1(11Z)) + Palmitoyl-CoA (n-C16:0CoA) => CoA + Triacylglycerol (18:1(11Z)/18:1(11Z)/16:0) in the cytosol. Acyl-CoA: diacylglycerol acyltransferase (16:0), encoded by EHEL_100300-t26_1-p1.
- ATP + CoA + Octadecenoate (n-C18:1) => AMP + (11Z)-octadecenoyl-coa + Diphosphate in the cytosol. Long-chain acyl-CoA synthetase (18:1(11Z)), encoded by EHEL_100900-t26_1-p1 or EHEL_100920-t26_1-p1.
- 1,2-Diacyl-sn-glycerol (1-hexadecanoyl,2-(11Z)-octadecenoyl, 16:0/18:1(11Z)) + (11Z)-octadecenoyl-coa => CoA + Triacylglycerol (16:0/18:1(11Z)/18:1(11Z)) in the cytosol. Acyl-CoA: diacylglycerol acyltransferase (18:1(11Z)), encoded by EHEL_100300-t26_1-p1.
- 1,2-Diacyl-sn-glycerol (1-octadecanoyl,2-(9Z)-octadecenoyl, 18:0/18:1(9Z)) + (11Z)-octadecenoyl-coa => CoA + Triacylglycerol (18:0/18:1(9Z)/18:1(11Z)) in the cytosol. Acyl-CoA: diacylglycerol acyltransferase (18:1(11Z)), encoded by EHEL_100300-t26_1-p1.
- 1,2-Diacyl-sn-glycerol (1-(11Z)-octadecenoyl,2-(9Z)-octadecenoyl, 18:1(11Z)/18:1(9Z)) + (11Z)-octadecenoyl-coa => CoA + Triacylglycerol (18:1(11Z)/18:1(9Z)/18:1(11Z)) in the cytosol. Acyl-CoA: diacylglycerol acyltransferase (18:1(11Z)), encoded by EHEL_100300-t26_1-p1.
- 1,2-Diacyl-sn-glycerol (1,2-di-(9Z)-octadecenoyl, 18:1(9Z)/18:1(9Z)) + (11Z)-octadecenoyl-coa => CoA + Triacylglycerol (18:1(9Z)/18:1(9Z)/18:1(11Z)) in the cytosol. Acyl-CoA: diacylglycerol acyltransferase (18:1(11Z)), encoded by EHEL_100300-t26_1-p1.
- 1,2-Diacyl-sn-glycerol (1-hexadecanoyl,2-(9Z)-octadecenoyl, 16:0/18:1(9Z)) + (11Z)-octadecenoyl-coa => CoA + Triacylglycerol (16:0/18:1(9Z)/18:1(11Z)) in the cytosol. Acyl-CoA: diacylglycerol acyltransferase (18:1(11Z)), encoded by EHEL_100300-t26_1-p1.
- Glycerol 3-phosphate + (11Z)-octadecenoyl-coa => 1-octadec-11-enoyl-sn-glycerol 3-phosphate + CoA in the cytosol. Glycerol-3-phosphate: acyl-coa acyltransferase (18:1(11Z)), encoded by EHEL_100320-t26_1-p1.
- 1,2-Diacyl-sn-glycerol (1,2-di-(11Z)-octadecenoyl, 18:1(11Z)/18:1(11Z)) + (11Z)-octadecenoyl-coa => CoA + Triacylglycerol (18:1(11Z)/18:1(11Z)/18:1(11Z)) in the cytosol. Acyl-CoA: diacylglycerol acyltransferase (18:1(11Z)), encoded by EHEL_100300-t26_1-p1.
- 1,2-Diacyl-sn-glycerol (1-(9Z)-octadecenoyl,2-(11Z)-octadecenoyl, 18:1(9Z)/18:1(11Z)) + (11Z)-octadecenoyl-coa => CoA + Triacylglycerol (18:1(9Z)/18:1(11Z)/18:1(11Z)) in the cytosol. Acyl-CoA: diacylglycerol acyltransferase (18:1(11Z)), encoded by EHEL_100300-t26_1-p1.
- 1,2-Diacyl-sn-glycerol (1-hexadecanoyl,2-(11Z)-octadecenoyl, 16:0/18:1(11Z)) + Pinolenyl-coa => CoA + Triacylglycerol (16:0/18:1(11Z)/18:3(5Z,9Z,12Z)) in the cytosol. Acyl-CoA: diacylglycerol acyltransferase (18:3(5Z,9Z,12Z)), encoded by EHEL_100300-t26_1-p1.
- Glycerol 3-phosphate + Palmitoyl-CoA (n-C16:0CoA) => 1-hexadecanoyl-sn-glycerol 3-phosphate + CoA in the cytosol. Glycerol-3-phosphate: acyl-coa acyltransferase (16:0) (EC 2.3.1.15), encoded by EHEL_100320-t26_1-p1.
- 1,2-Diacyl-sn-glycerol (1-hexadecanoyl,2-(11Z)-octadecenoyl, 16:0/18:1(11Z)) + Coniferonyl-coa => CoA + Triacylglycerol (16:0/18:1(11Z)/18:4(5Z,9Z,12Z,15Z)) in the cytosol. Acyl-CoA: diacylglycerol acyltransferase (18:4(5Z,9Z,12Z,15Z)), encoded by EHEL_100300-t26_1-p1.
- 1,2-Diacyl-sn-glycerol (1,2-di-(11Z)-octadecenoyl, 18:1(11Z)/18:1(11Z)) + Coniferonyl-coa => CoA + Triacylglycerol (18:1(11Z)/18:1(11Z)/18:4(5Z,9Z,12Z,15Z)) in the cytosol. Acyl-CoA: diacylglycerol acyltransferase (18:4(5Z,9Z,12Z,15Z)), encoded by EHEL_100300-t26_1-p1.
- ATP + CoA + Octadecenoate (18:1(9Z)) => AMP + (9Z)-octadecenoyl-coa + Diphosphate in the cytosol. Long-chain acyl-CoA synthetase (18:1(9Z)), encoded by EHEL_100900-t26_1-p1 or EHEL_100920-t26_1-p1.
- 1,2-Diacyl-sn-glycerol (1-hexadecanoyl,2-(11Z)-octadecenoyl, 16:0/18:1(11Z)) + (9Z)-octadecenoyl-coa => CoA + Triacylglycerol (16:0/18:1(11Z)/18:1(9Z)) in the cytosol. Acyl-CoA: diacylglycerol acyltransferase (18:1(9Z)), encoded by EHEL_100300-t26_1-p1.
- 1,2-Diacyl-sn-glycerol (1-(11Z)-octadecenoyl,2-(9Z)-octadecenoyl, 18:1(11Z)/18:1(9Z)) + (9Z)-octadecenoyl-coa => CoA + Triacylglycerol (18:1(11Z)/18:1(9Z)/18:1(9Z)) in the cytosol. Acyl-CoA: diacylglycerol acyltransferase (18:1(9Z)), encoded by EHEL_100300-t26_1-p1.
- 1,2-Diacyl-sn-glycerol (1,2-di-(9Z)-octadecenoyl, 18:1(9Z)/18:1(9Z)) + (9Z)-octadecenoyl-coa => CoA + Triacylglycerol (18:1(9Z)/18:1(9Z)/18:1(9Z)) in the cytosol. Acyl-CoA: diacylglycerol acyltransferase (18:1(9Z)), encoded by EHEL_100300-t26_1-p1.
- 1,2-Diacyl-sn-glycerol (1-hexadecanoyl,2-(9Z)-octadecenoyl, 16:0/18:1(9Z)) + (9Z)-octadecenoyl-coa => CoA + Triacylglycerol (16:0/18:1(9Z)/18:1(9Z)) in the cytosol. Acyl-CoA: diacylglycerol acyltransferase (18:1(9Z)), encoded by EHEL_100300-t26_1-p1.
- 1,2-Diacyl-sn-glycerol (1-(9Z)-octadecenoyl,2-(11Z)-octadecenoyl, 18:1(9Z)/18:1(11Z)) + (9Z)-octadecenoyl-coa => CoA + Triacylglycerol (18:1(9Z)/18:1(11Z)/18:1(9Z)) in the cytosol. Acyl-CoA: diacylglycerol acyltransferase (18:1(9Z)), encoded by EHEL_100300-t26_1-p1.
- 1,2-Diacyl-sn-glycerol (1-octadecanoyl,2-(9Z)-octadecenoyl, 18:0/18:1(9Z)) + (9Z)-octadecenoyl-coa => CoA + Triacylglycerol (18:0/18:1(9Z)/18:1(9Z)) in the cytosol. Acyl-CoA: diacylglycerol acyltransferase (18:1(9Z)), encoded by EHEL_100300-t26_1-p1.
- 1,2-Diacyl-sn-glycerol (1,2-di-(11Z)-octadecenoyl, 18:1(11Z)/18:1(11Z)) + (9Z)-octadecenoyl-coa => CoA + Triacylglycerol (18:1(11Z)/18:1(11Z)/18:1(9Z)) in the cytosol. Acyl-CoA: diacylglycerol acyltransferase (18:1(9Z)), encoded by EHEL_100300-t26_1-p1.
- Glycerol 3-phosphate + (9Z)-octadecenoyl-coa => 1-octadec-9-enoyl-sn-glycerol 3-phosphate + CoA in the cytosol. Glycerol-3-phosphate: acyl-coa acyltransferase (18:1(9Z)), encoded by EHEL_100320-t26_1-p1.
- 1,2-Diacyl-sn-glycerol (1-hexadecanoyl,2-(11Z)-octadecenoyl, 16:0/18:1(11Z)) + Palmitoyl-CoA (n-C16:0CoA) => CoA + Triacylglycerol (16:0/18:1(11Z)/16:0) in the cytosol. Acyl-CoA: diacylglycerol acyltransferase (16:0), encoded by EHEL_100300-t26_1-p1.
- 1,2-Diacyl-sn-glycerol (1,2-di-(11Z)-octadecenoyl, 18:1(11Z)/18:1(11Z)) + Pinolenyl-coa => CoA + Triacylglycerol (18:1(11Z)/18:1(11Z)/18:3(5Z,9Z,12Z)) in the cytosol. Acyl-CoA: diacylglycerol acyltransferase (18:3(5Z,9Z,12Z)), encoded by EHEL_100300-t26_1-p1.
- ATP + CoA + Octadecanoate (n-C18:0) => AMP + Octadecanoyl-coa + Diphosphate in the cytosol. Long-chain acyl-CoA synthetase (18:0), encoded by EHEL_100900-t26_1-p1 or EHEL_100920-t26_1-p1.
- 1,2-Diacyl-sn-glycerol (1-hexadecanoyl,2-(11Z)-octadecenoyl, 16:0/18:1(11Z)) + Octadecanoyl-coa => CoA + Triacylglycerol (16:0/18:1(11Z)/18:0) in the cytosol. Acyl-CoA: diacylglycerol acyltransferase (18:0), encoded by EHEL_100300-t26_1-p1.
- 1,2-Diacyl-sn-glycerol (1-hexadecanoyl,2-(9Z)-octadecenoyl, 16:0/18:1(9Z)) + Octadecanoyl-coa => CoA + Triacylglycerol (16:0/18:1(9Z)/18:0) in the cytosol. Acyl-CoA: diacylglycerol acyltransferase (18:0), encoded by EHEL_100300-t26_1-p1.
- Glycerol 3-phosphate + Octadecanoyl-coa => 1-octadecanoyl-sn-glycerol 3-phosphate + CoA in the cytosol. Glycerol-3-phosphate: acyl-coa acyltransferase (18:0), encoded by EHEL_100320-t26_1-p1.
- 1,2-Diacyl-sn-glycerol (1,2-di-(9Z)-octadecenoyl, 18:1(9Z)/18:1(9Z)) + Octadecanoyl-coa => CoA + Triacylglycerol (18:1(9Z)/18:1(9Z)/18:0) in the cytosol. Acyl-CoA: diacylglycerol acyltransferase (18:0), encoded by EHEL_100300-t26_1-p1.
- 1,2-Diacyl-sn-glycerol (1,2-di-(11Z)-octadecenoyl, 18:1(11Z)/18:1(11Z)) + Octadecanoyl-coa => CoA + Triacylglycerol (18:1(11Z)/18:1(11Z)/18:0) in the cytosol. Acyl-CoA: diacylglycerol acyltransferase (18:0), encoded by EHEL_100300-t26_1-p1.
- 1,2-Diacyl-sn-glycerol (1-(11Z)-octadecenoyl,2-(9Z)-octadecenoyl, 18:1(11Z)/18:1(9Z)) + Octadecanoyl-coa => CoA + Triacylglycerol (18:1(11Z)/18:1(9Z)/18:0) in the cytosol. Acyl-CoA: diacylglycerol acyltransferase (18:0), encoded by EHEL_100300-t26_1-p1.
- 1,2-Diacyl-sn-glycerol (1-(9Z)-octadecenoyl,2-(11Z)-octadecenoyl, 18:1(9Z)/18:1(11Z)) + Octadecanoyl-coa => CoA + Triacylglycerol (18:1(9Z)/18:1(11Z)/18:0) in the cytosol. Acyl-CoA: diacylglycerol acyltransferase (18:0), encoded by EHEL_100300-t26_1-p1.
- 1,2-Diacyl-sn-glycerol (1-octadecanoyl,2-(9Z)-octadecenoyl, 18:0/18:1(9Z)) + Octadecanoyl-coa => CoA + Triacylglycerol (18:0/18:1(9Z)/18:0) in the cytosol. Acyl-CoA: diacylglycerol acyltransferase (18:0), encoded by EHEL_100300-t26_1-p1.
- H2O + 1-(9Z)-octadecenoyl,2-(11Z)-octadecenoyl-sn-glycerol 3-phosphate => 1,2-Diacyl-sn-glycerol (1-(9Z)-octadecenoyl,2-(11Z)-octadecenoyl, 18:1(9Z)/18:1(11Z)) + Phosphate in the cytosol. Phosphatidate phosphatase (18:1(9Z)/18:1(11Z)), no gene assigned.
- 1,2-Diacyl-sn-glycerol (1-(9Z)-octadecenoyl,2-(11Z)-octadecenoyl, 18:1(9Z)/18:1(11Z)) + Coniferonyl-coa => CoA + Triacylglycerol (18:1(9Z)/18:1(11Z)/18:4(5Z,9Z,12Z,15Z)) in the cytosol. Acyl-CoA: diacylglycerol acyltransferase (18:4(5Z,9Z,12Z,15Z)), encoded by EHEL_100300-t26_1-p1.
- 1,2-Diacyl-sn-glycerol (1-(9Z)-octadecenoyl,2-(11Z)-octadecenoyl, 18:1(9Z)/18:1(11Z)) + Pinolenyl-coa => CoA + Triacylglycerol (18:1(9Z)/18:1(11Z)/18:3(5Z,9Z,12Z)) in the cytosol. Acyl-CoA: diacylglycerol acyltransferase (18:3(5Z,9Z,12Z)), encoded by EHEL_100300-t26_1-p1.
- 1,2-Diacyl-sn-glycerol (1-(9Z)-octadecenoyl,2-(11Z)-octadecenoyl, 18:1(9Z)/18:1(11Z)) + Palmitoyl-CoA (n-C16:0CoA) => CoA + Triacylglycerol (18:1(9Z)/18:1(11Z)/16:0) in the cytosol. Acyl-CoA: diacylglycerol acyltransferase (16:0), encoded by EHEL_100300-t26_1-p1.
- H2O + 1-octadecanoyl,2-(9Z)-octadecenoyl-sn-glycerol 3-phosphate => 1,2-Diacyl-sn-glycerol (1-octadecanoyl,2-(9Z)-octadecenoyl, 18:0/18:1(9Z)) + Phosphate in the cytosol. Phosphatidate phosphatase (18:0/18:1(9Z)), no gene assigned.
- 1,2-Diacyl-sn-glycerol (1-octadecanoyl,2-(9Z)-octadecenoyl, 18:0/18:1(9Z)) + Coniferonyl-coa => CoA + Triacylglycerol (18:0/18:1(9Z)/18:4(5Z,9Z,12Z,15Z)) in the cytosol. Acyl-CoA: diacylglycerol acyltransferase (18:4(5Z,9Z,12Z,15Z)), encoded by EHEL_100300-t26_1-p1.
- 1,2-Diacyl-sn-glycerol (1-octadecanoyl,2-(9Z)-octadecenoyl, 18:0/18:1(9Z)) + Palmitoyl-CoA (n-C16:0CoA) => CoA + Triacylglycerol (18:0/18:1(9Z)/16:0) in the cytosol. Acyl-CoA: diacylglycerol acyltransferase (16:0), encoded by EHEL_100300-t26_1-p1.
- 1,2-Diacyl-sn-glycerol (1-octadecanoyl,2-(9Z)-octadecenoyl, 18:0/18:1(9Z)) + Pinolenyl-coa => CoA + Triacylglycerol (18:0/18:1(9Z)/18:3(5Z,9Z,12Z)) in the cytosol. Acyl-CoA: diacylglycerol acyltransferase (18:3(5Z,9Z,12Z)), encoded by EHEL_100300-t26_1-p1.
- H2O + 1,2-di-(9Z)-octadecenoyl-sn-glycerol 3-phosphate => 1,2-Diacyl-sn-glycerol (1,2-di-(9Z)-octadecenoyl, 18:1(9Z)/18:1(9Z)) + Phosphate in the cytosol. Phosphatidate phosphatase (18:1(9Z)/18:1(9Z)), no gene assigned.
- 1,2-Diacyl-sn-glycerol (1,2-di-(9Z)-octadecenoyl, 18:1(9Z)/18:1(9Z)) + Pinolenyl-coa => CoA + Triacylglycerol (18:1(9Z)/18:1(9Z)/18:3(5Z,9Z,12Z)) in the cytosol. Acyl-CoA: diacylglycerol acyltransferase (18:3(5Z,9Z,12Z)), encoded by EHEL_100300-t26_1-p1.
- 1,2-Diacyl-sn-glycerol (1,2-di-(9Z)-octadecenoyl, 18:1(9Z)/18:1(9Z)) + Palmitoyl-CoA (n-C16:0CoA) => CoA + Triacylglycerol (18:1(9Z)/18:1(9Z)/16:0) in the cytosol. Acyl-CoA: diacylglycerol acyltransferase (16:0), encoded by EHEL_100300-t26_1-p1.
- 1,2-Diacyl-sn-glycerol (1,2-di-(9Z)-octadecenoyl, 18:1(9Z)/18:1(9Z)) + Coniferonyl-coa => CoA + Triacylglycerol (18:1(9Z)/18:1(9Z)/18:4(5Z,9Z,12Z,15Z)) in the cytosol. Acyl-CoA: diacylglycerol acyltransferase (18:4(5Z,9Z,12Z,15Z)), encoded by EHEL_100300-t26_1-p1.
- H2O + 1-hexadecanoyl,2-(9Z)-octadecenoyl-sn-glycerol 3-phosphate => 1,2-Diacyl-sn-glycerol (1-hexadecanoyl,2-(9Z)-octadecenoyl, 16:0/18:1(9Z)) + Phosphate in the cytosol. Phosphatidate phosphatase (16:0/18:1(9Z)), no gene assigned.
- 1,2-Diacyl-sn-glycerol (1-hexadecanoyl,2-(9Z)-octadecenoyl, 16:0/18:1(9Z)) + Pinolenyl-coa => CoA + Triacylglycerol (16:0/18:1(9Z)/18:3(5Z,9Z,12Z)) in the cytosol. Acyl-CoA: diacylglycerol acyltransferase (18:3(5Z,9Z,12Z)), encoded by EHEL_100300-t26_1-p1.
- 1,2-Diacyl-sn-glycerol (1-hexadecanoyl,2-(9Z)-octadecenoyl, 16:0/18:1(9Z)) + Coniferonyl-coa => CoA + Triacylglycerol (16:0/18:1(9Z)/18:4(5Z,9Z,12Z,15Z)) in the cytosol. Acyl-CoA: diacylglycerol acyltransferase (18:4(5Z,9Z,12Z,15Z)), encoded by EHEL_100300-t26_1-p1.
- 1,2-Diacyl-sn-glycerol (1-hexadecanoyl,2-(9Z)-octadecenoyl, 16:0/18:1(9Z)) + Palmitoyl-CoA (n-C16:0CoA) => CoA + Triacylglycerol (16:0/18:1(9Z)/16:0) in the cytosol. Acyl-CoA: diacylglycerol acyltransferase (16:0), encoded by EHEL_100300-t26_1-p1.
- H2O + 1-(11Z)-octadecenoyl,2-(9Z)-octadecenoyl-sn-glycerol 3-phosphate => 1,2-Diacyl-sn-glycerol (1-(11Z)-octadecenoyl,2-(9Z)-octadecenoyl, 18:1(11Z)/18:1(9Z)) + Phosphate in the cytosol. Phosphatidate phosphatase (18:1(11Z)/18:1(9Z)), no gene assigned.
- 1,2-Diacyl-sn-glycerol (1-(11Z)-octadecenoyl,2-(9Z)-octadecenoyl, 18:1(11Z)/18:1(9Z)) + Coniferonyl-coa => CoA + Triacylglycerol (18:1(11Z)/18:1(9Z)/18:4(5Z,9Z,12Z,15Z)) in the cytosol. Acyl-CoA: diacylglycerol acyltransferase (18:4(5Z,9Z,12Z,15Z)), encoded by EHEL_100300-t26_1-p1.
- 1,2-Diacyl-sn-glycerol (1-(11Z)-octadecenoyl,2-(9Z)-octadecenoyl, 18:1(11Z)/18:1(9Z)) + Pinolenyl-coa => CoA + Triacylglycerol (18:1(11Z)/18:1(9Z)/18:3(5Z,9Z,12Z)) in the cytosol. Acyl-CoA: diacylglycerol acyltransferase (18:3(5Z,9Z,12Z)), encoded by EHEL_100300-t26_1-p1.
- 1,2-Diacyl-sn-glycerol (1-(11Z)-octadecenoyl,2-(9Z)-octadecenoyl, 18:1(11Z)/18:1(9Z)) + Palmitoyl-CoA (n-C16:0CoA) => CoA + Triacylglycerol (18:1(11Z)/18:1(9Z)/16:0) in the cytosol. Acyl-CoA: diacylglycerol acyltransferase (16:0), encoded by EHEL_100300-t26_1-p1.

Genes: EHEL_010850-t26_1-p1, EHEL_100300-t26_1-p1, EHEL_100900-t26_1-p1, EHEL_100920-t26_1-p1, EHEL_100320-t26_1-p1

Subsystem: Glycerolipid metabolism